One subsystem of AGORA2 Staphylococcus lugdunensis HKU09 01, a genome-scale metabolic model of Staphylococcus lugdunensis HKU09 01, version 2.01: 3 reactions and 5 genes.

1. L Citrulline N5 carbamoyldihydrolase
   L-citrulline + Water + 2 proton <-> Carbon dioxide + Ammonium + Ornithine  (cytosol)
   Genes: g.3016.peg.1563 or g.3016.peg.2084 or g.3016.peg.1440

2. Ornithine Decarboxylase, EC 4.1.1.17
   proton + Ornithine -> Carbon dioxide + Putrescine  (cytosol)
   Genes: g.3016.peg.1624 or g.3016.peg.876

3. L-Glutamate 5-Semialdehyde Dehydratase (Spontaneous)
   L-Glutamate 5-semialdehyde -> 1-Pyrroline-5-carboxylate + Water + proton  (cytosol)

Genes: g.3016.peg.1563, g.3016.peg.2084, g.3016.peg.1440, g.3016.peg.1624, g.3016.peg.876

Subsystem: Urea cycle